Escherichia_33 (cgj-tang/MAMBO_MCMC_run): Taurine and hypotaurine metabolism
Organism: an organism or community that the file does not name
3 reactions and 4 genes.
The model file names no subsystems; reactions are grouped by the subsystem or pathway that their identifiers have in BiGG, VMH, KEGG or MetaCyc, so a group may be only a fragment of its pathway.

reaction | equation | compartment | EC | gene rule | PMID
rxn00225_c0: ATP:acetate phosphotransferase | ATP + Acetate + H+ ⇌ ADP + Acetylphosphate | cytosol_0 | 2.7.2.1, 2.7.2.15 | (kb|g.3206.peg.884) or (kb|g.3206.peg.3924) | -
rxn00173_c0: Acetyl-CoA:orthophosphate acetyltransferase | Phosphate + Acetyl-CoA + H+ ⇌ CoA + Acetylphosphate | cytosol_0 | 2.3.1.8 | kb|g.3206.peg.3484 | -
rxn03630_c0: Taurine, 2-oxoglutarate:O2 oxidoreductase (sulfite-forming) | O2 + 2-Oxoglutarate + Taurine → CO2 + Succinate + Sulfite + Aminoacetaldehyde | cytosol_0 | 1.14.11.17 | kb|g.3206.peg.2337 | -

Genes: kb|g.3206.peg.884, kb|g.3206.peg.3924, kb|g.3206.peg.2337, kb|g.3206.peg.3484